Triacylglycerol Degradation TG(18:0/18:2(9Z,12Z)/20:1(11Z)) (SMP0012668, PW013531)

Organism: Arabidopsis thaliana
Category: Metabolite Pathway / Metabolic

Description
In higher plants, the primary seed storage reserve is triacylglycerol rather than carbohydrates. Thus, triacylglycerol degradation is an important pathway from which plants obtain energy for growth. First, triacylglycerol lipase, an enzyme localized to the oil body (storage vacuole) membrane, catalyzes the conversion of a triglyceride into a 1,2-diglyceride. Second, the predicted enzyme diglyceride lipase (coloured orange in the image) is theorized to catalyze the conversion of a 1,2-diglyceride iinto a 2-acylglycerol. Third, a 2-acylglycerol is spontaneously converted into a 1-monoglyceride. Fourth, acylhydrolase catalyzes the conversion of a 1-monoglyceride into glycerol. Fifth, glycerol kinase catalyzes the conversion of glycerol into glycerol 3-phosphate. Sixth, glycerol-3-phosphate dehydrogenase (coloured dark green in the image), localized to the mitochondrial inner membrane, catalyzes the conversion of glycerol 3-phosphate into glycerone phosphate.

Proteins
glycerol kinase (NHO1, Q9M8L4); acylhydrolase (DSEL, O49523); glycerol 3-phosphate transporter (?, Z0Z000); glycerol-3-phosphate dehydrogenase (SDP6, Q9SS48); diglyceride lipase (?, Z0Z000); triacylglycerol lipase (SDP1, Q9LZA6)

Metabolites
11Z-Eicosenoic acid; Adenosine diphosphate; Adenosine triphosphate; DG(18:0/18:2(9Z,12Z)/0:0); Glycerol; Glycerol 3-phosphate; Glycerone phosphate; Hydrogen Ion; Linoleic acid; MG(0:0/18:2(9Z,12Z)/0:0); MG(18:2(9Z,12Z)/0:0/0:0); Stearic acid; TG(18:0/18:2(9Z,12Z)/20:1(11Z))[iso6]; Water; an electron-transfer quinone; electron-transfer quinol

Steps
1. Water + TG(18:0/18:2(9Z,12Z)/20:1(11Z))[iso6] => DG(18:0/18:2(9Z,12Z)/0:0) + Hydrogen Ion + 11Z-Eicosenoic acid; catalysed by triacylglycerol lipase (SDP1); EC 3.1.1.3
2. DG(18:0/18:2(9Z,12Z)/0:0) + Water => Stearic acid + Hydrogen Ion + MG(0:0/18:2(9Z,12Z)/0:0); catalysed by diglyceride lipase (?); EC 3.1.1.34/3.1.1.79
3. MG(0:0/18:2(9Z,12Z)/0:0) => MG(18:2(9Z,12Z)/0:0/0:0); spontaneous
4. Water + MG(18:2(9Z,12Z)/0:0/0:0) => Glycerol + Linoleic acid + Hydrogen Ion; catalysed by acylhydrolase (DSEL); EC 3.1.1.23
5. Glycerol + Adenosine triphosphate <=> Adenosine diphosphate + Hydrogen Ion + Glycerol 3-phosphate; catalysed by glycerol kinase (NHO1); EC 2.7.1.30
6. Transport: Glycerol 3-phosphate [Cytosol] => Glycerol 3-phosphate [Mitochondrial Inner Membrane]; transporter: glycerol 3-phosphate transporter (?)
7. Glycerol 3-phosphate + an electron-transfer quinone => Glycerone phosphate + electron-transfer quinol; catalysed by glycerol-3-phosphate dehydrogenase (SDP6); EC 1.1.5.3

Linked pathways
diacylglycerol and triacylglycerol biosynthesis via TG(18:0/18:2(9Z,12Z)/20:1(11Z))[iso6]

References
PMID 22303259, PMID 21477884, PMID 14756771, PMID 12586344, PMID 11130712, PMID 27862469, PMID 11130713